Lactose and Galactose Uptake and Utilization in Shewanella woodyi ATCC 51908
Subsystem of Shewanella_woodyi_ATCC_51908_SEED_model (yw595/SEED), a genome-scale metabolic model of Shewanella woodyi ATCC 51908. It holds 3 reactions and 5 genes.

- D-Glucose <-> beta-D-Glucose in the cytosol. alpha-D-Glucose 1-epimerase (EC 5.1.3.3), encoded by peg.645.
- ATP + Galactose <-> ADP + D-Galactose 1-phosphate in the cytosol. ATP:D-galactose 1-phosphotransferase (EC 2.7.1.6), encoded by (peg.2065) or (peg.3617) or (peg.646).
- UTP + D-Galactose 1-phosphate <-> PPi + UDP-galactose in the cytosol. UTP:alpha-D-hexose-1-phosphate uridylyltransferase (EC 2.7.7.10), encoded by peg.2064.

Genes: peg.2064, peg.645, peg.2065, peg.3617, peg.646